Transport, periplasmatic in Salmonella enterica subsp enterica serovar Newport str Levine 1 (part 2 of 2)
Subsystem of AGORA2 Salmonella enterica subsp enterica serovar Newport str Levine 1, a genome-scale metabolic model of Salmonella enterica subsp enterica serovar Newport str Levine 1, version 2.01. It holds 440 reactions.

reaction | equation | compartment | EC | gene rule | PMID
GLYBtex: glycine betaine diffusion extracellular to periplasm | glycine betaine [extracellular space] ⇌ glycine betaine [periplasm] | several | - | - | -
GLYBabcpp: Glycine betaine transport via ABC system, periplasmatic | ATP [cytosol] + glycine betaine [periplasm] + H2O [cytosol] → ADP [cytosol] + glycine betaine [cytosol] + H+ [cytosol] + phosphate [cytosol] | several | - | - | -
GLYC3Ptex: Glycerol 3-phosphate diffusion extracellular to periplasm | Glycerol 3-phosphate [extracellular space] ⇌ Glycerol 3-phosphate [periplasm] | several | - | - | -
GLYC3Pabcpp: sn-Glycerol 3-phosphate transport via ABC system, periplasmatic | ATP [cytosol] + Glycerol 3-phosphate [periplasm] + H2O [cytosol] → ADP [cytosol] + Glycerol 3-phosphate [cytosol] + H+ [cytosol] + phosphate [cytosol] | several | 3.6.3.20 | - | -
GLYC3Ptipp: glycerol-3-phosphate transport in via proton symport irreversible, periplasmatic | Glycerol 3-phosphate [periplasm] + H+ [periplasm] → Glycerol 3-phosphate [cytosol] + H+ [cytosol] | several | - | - | -
GLYCYStex: Gly-Cys diffusion extracellular to periplasm | Gly-Cys [extracellular space] ⇌ Gly-Cys [periplasm] | several | - | - | -
GLYCYSabcpp: Gly-Cys ABC transporter, periplasmatic | ATP [cytosol] + Gly-Cys [periplasm] + H2O [cytosol] → ADP [cytosol] + Gly-Cys [cytosol] + H+ [cytosol] + phosphate [cytosol] | several | - | - | -
GLYCtex: Glycerol diffusion extracellular to periplasm | Glycerol [extracellular space] ⇌ Glycerol [periplasm] | several | - | - | -
GLYCtpp: Glycerol Transport via Channel, periplasmatic | Glycerol [cytosol] ⇌ Glycerol [periplasm] | several | - | - | -
GLYGLNtex: Glycyl-L-glutamine diffusion extracellular to periplasm | Glycyl-L-glutamine [extracellular space] ⇌ Glycyl-L-glutamine [periplasm] | several | - | - | -
GLYGLNabcpp: Glycyl-L-glutamine transport via ABC system, periplasmatic | ATP [cytosol] + Glycyl-L-glutamine [periplasm] + H2O [cytosol] → ADP [cytosol] + Glycyl-L-glutamine [cytosol] + H+ [cytosol] + phosphate [cytosol] | several | - | - | -
GLYGLUtex: Glycyl-L-glutamate diffusion extracellular to periplasm | Glycyl-L-glutamate [extracellular space] ⇌ Glycyl-L-glutamate [periplasm] | several | - | - | -
GLYGLUabcpp: Glycyl-L-glutamate transport via ABC system, periplasmatic | ATP [cytosol] + Glycyl-L-glutamate [periplasm] + H2O [cytosol] → ADP [cytosol] + Glycyl-L-glutamate [cytosol] + H+ [cytosol] + phosphate [cytosol] | several | - | - | -
GLYLEUtex: Glycylleucine diffusion extracellular to periplasm | Glycylleucine [extracellular space] ⇌ Glycylleucine [periplasm] | several | - | - | -
GLYLEUPEPT1tcpp: Transport of Glycylleucine by the Apical Pept1 Amino Acid Transporters, periplasmatic | Glycylleucine [periplasm] + H+ [periplasm] → Glycylleucine [cytosol] + H+ [cytosol] | several | - | - | -
GLYMETtex: Glycyl-L-methionine diffusion extracellular to periplasm | Glycyl-L-methionine [extracellular space] ⇌ Glycyl-L-methionine [periplasm] | several | - | - | -
GLYMETabcpp: Glycyl-L-methionine transport via ABC system, periplasmatic | ATP [cytosol] + Glycyl-L-methionine [periplasm] + H2O [cytosol] → ADP [cytosol] + Glycyl-L-methionine [cytosol] + H+ [cytosol] + phosphate [cytosol] | several | - | - | -
GLYPHEtex: Glycylphenylalanine diffusion extracellular to periplasm | Glycylphenylalanine [extracellular space] ⇌ Glycylphenylalanine [periplasm] | several | - | - | -
GLYPHEabcpp: Glycyl-L-phenylalanine transport via ABC system, periplasmatic | ATP [cytosol] + Glycylphenylalanine [periplasm] + H2O [cytosol] → ADP [cytosol] + Glycylphenylalanine [cytosol] + H+ [cytosol] + phosphate [cytosol] | several | - | - | -
GLYPROtex: Glycylproline diffusion extracellular to periplasm | Glycylproline [extracellular space] ⇌ Glycylproline [periplasm] | several | - | - | -
GLYPROabcpp: Glycyl-L-proline transport via ABC system, periplasmatic | ATP [cytosol] + Glycylproline [periplasm] + H2O [cytosol] → ADP [cytosol] + Glycylproline [cytosol] + H+ [cytosol] + phosphate [cytosol] | several | - | - | -
GLYTYRtex: Glycyl-L-tyrosine diffusion extracellular to periplasm | Glycyl-L-tyrosine [extracellular space] ⇌ Glycyl-L-tyrosine [periplasm] | several | - | - | -
GLYTYRabcpp: Glycyl-L-tyrosine transport via ABC system, periplasmatic | ATP [cytosol] + Glycyl-L-tyrosine [periplasm] + H2O [cytosol] → ADP [cytosol] + Glycyl-L-tyrosine [cytosol] + H+ [cytosol] + phosphate [cytosol] | several | - | - | -
GLYtex: Glycine diffusion extracellular to periplasm | Glycine [extracellular space] ⇌ Glycine [periplasm] | several | - | - | -
GLYt2rpp: Glycine Reversible Transport via Proton Symport, periplasmatic | Glycine [periplasm] + H+ [periplasm] ⇌ Glycine [cytosol] + H+ [cytosol] | several | - | - | -
GSNtex: Guanosine diffusion extracellular to periplasm | Guanosine [extracellular space] ⇌ Guanosine [periplasm] | several | - | - | -
GSNt2rpp: Guanosine Transport in via Proton Symport Reversible, periplasmatic | Guanosine [periplasm] + H+ [periplasm] ⇌ Guanosine [cytosol] + H+ [cytosol] | several | - | - | -
H2Otex: Water diffusion extracellular to periplasm | H2O [extracellular space] ⇌ H2O [periplasm] | several | - | - | -
H2Otpp: H2O Transport via Diffusion, periplasmatic | H2O [periplasm] ⇌ H2O [cytosol] | several | - | - | -
H2Stex: Hydrogen sulfide diffusion extracellular to periplasm | Hydrogen sulfide [extracellular space] ⇌ Hydrogen sulfide [periplasm] | several | - | - | -
H2Stpp: h2s transport (diffusion), periplasmatic | Hydrogen sulfide [periplasm] ⇌ Hydrogen sulfide [cytosol] | several | - | - | -
HDCAtex: Hexadecanoate (n-C16:0) diffusion extracellular to periplasm | Hexadecanoate (n-C16:0) [extracellular space] ⇌ Hexadecanoate (n-C16:0) [periplasm] | several | - | - | -
HDCAt2pp: Hexadecanoate transport via proton symport, periplasmatic | H+ [periplasm] + Hexadecanoate (n-C16:0) [periplasm] → H+ [cytosol] + Hexadecanoate (n-C16:0) [cytosol] | several | - | - | -
HG2abcpp: Mercury (Hg+2) ABC transporter, periplasmatic | ATP [cytosol] + H2O [cytosol] + Hg2+ [cytosol] → ADP [cytosol] + H+ [cytosol] + Hg2+ [periplasm] + phosphate [cytosol] | several | - | - | -
HG2tex: Hg2+ diffusion extracellular to periplasm | Hg2+ [extracellular space] ⇌ Hg2+ [periplasm] | several | - | - | -
HIS_Ltex: L-histidine diffusion extracellular to periplasm | L-histidine [extracellular space] ⇌ L-histidine [periplasm] | several | - | - | -
HISCAT1pp: Transport of L-Histidine by Y+ Transporter, periplasmatic | L-histidine [cytosol] ⇌ L-histidine [periplasm] | several | - | - | -
HISabcpp: L-histidine transport via ABC system, periplasmatic | ATP [cytosol] + H2O [cytosol] + L-histidine [periplasm] → ADP [cytosol] + H+ [cytosol] + L-histidine [cytosol] + phosphate [cytosol] | several | 3.6.3.21 | - | -
HISt2pp: L histidine transport in via proton symport, periplasmatic | H+ [periplasm] + L-histidine [periplasm] → H+ [cytosol] + L-histidine [cytosol] | several | - | - | -
HXANtex: Hypoxanthine diffusion extracellular to periplasm | Hypoxanthine [extracellular space] ⇌ Hypoxanthine [periplasm] | several | - | - | -
HYXNtipp: Hypoxanthine transport irreversible, periplasmatic | Hypoxanthine [periplasm] → Hypoxanthine [cytosol] | several | - | - | -
Htex: proton diffusion extracellular to periplasm | H+ [extracellular space] ⇌ H+ [periplasm] | several | - | - | -
IDON_Ltex: L-Idonate diffusion extracellular to periplasm | L-Idonate [extracellular space] ⇌ L-Idonate [periplasm] | several | - | - | -
IDONt2rpp: L-idonate transport via proton symport, reversible, periplasmatic | H+ [periplasm] + L-Idonate [periplasm] ⇌ H+ [cytosol] + L-Idonate [cytosol] | several | 3.6.3 | - | -
ILE_Ltex: L-isoleucine diffusion extracellular to periplasm | L-isoleucine [extracellular space] ⇌ L-isoleucine [periplasm] | several | - | - | -
ILEabcpp: L-isoleucine transport via ABC system, periplasmatic | ATP [cytosol] + H2O [cytosol] + L-isoleucine [periplasm] → ADP [cytosol] + H+ [cytosol] + L-isoleucine [cytosol] + phosphate [cytosol] | several | - | - | -
ILEt2rpp: L-isoleucine reversible transport via proton symport, periplasmatic | H+ [periplasm] + L-isoleucine [periplasm] ⇌ H+ [cytosol] + L-isoleucine [cytosol] | several | - | - | -
INStex: Inosine diffusion extracellular to periplasm | Inosine [extracellular space] ⇌ Inosine [periplasm] | several | - | - | -
INSt2pp: Inosine Transport in via Proton Symport, Reversible, periplasmatic | H+ [periplasm] + Inosine [periplasm] ⇌ H+ [cytosol] + Inosine [cytosol] | several | - | - | -
ISNZDtex: Isoniazid diffusion extracellular to periplasm | Isoniazid [extracellular space] ⇌ Isoniazid [periplasm] | several | - | - | -
ISNZDppp: Isoniazid permease, periplasmatic | Isoniazid [periplasm] ⇌ Isoniazid [cytosol] | several | - | - | -
Ktex: potassium diffusion extracellular to periplasm | potassium [extracellular space] ⇌ potassium [periplasm] | several | - | - | -
Kt1rpp: potassium transport via uniport reversible (facilitated diffusion), periplasmatic | potassium [periplasm] ⇌ potassium [cytosol] | several | - | - | -
Kt3pp: potassium proton antiporter irreversible, periplasmatic | H+ [periplasm] + potassium [cytosol] → H+ [cytosol] + potassium [periplasm] | several | - | - | -
LAC_Dtex: D-lactate diffusion extracellular to periplasm | D-lactate [extracellular space] ⇌ D-lactate [periplasm] | several | - | - | -
D_LACt2pp: D-Lactate Transport via Proton Symport, periplasmatic | H+ [periplasm] + D-lactate [periplasm] ⇌ H+ [cytosol] + D-lactate [cytosol] | several | - | - | -
LAC_Ltex: L-lactate diffusion extracellular to periplasm | L-lactate [extracellular space] ⇌ L-lactate [periplasm] | several | - | - | -
L_LACt2rpp: L-Lactate Reversible Transport via Proton Symport, periplasmatic | H+ [periplasm] + L-lactate [periplasm] ⇌ H+ [cytosol] + L-lactate [cytosol] | several | - | - | -
LEU_Ltex: L-leucine diffusion extracellular to periplasm | L-leucine [extracellular space] ⇌ L-leucine [periplasm] | several | - | - | -
LEUabcpp: L-leucine transport via ABC system, periplasmatic | ATP [cytosol] + H2O [cytosol] + L-leucine [periplasm] → ADP [cytosol] + H+ [cytosol] + L-leucine [cytosol] + phosphate [cytosol] | several | - | - | -
LEUt2rpp: L-leucine reversible transport via proton symport, periplasmatic | H+ [periplasm] + L-leucine [periplasm] ⇌ H+ [cytosol] + L-leucine [cytosol] | several | - | - | -
M01989tex: Glycodeoxycholic Acid diffusion extracellular to periplasm | Glycodeoxycholic Acid [extracellular space] ⇌ Glycodeoxycholic Acid [periplasm] | several | - | - | -
MALTHXtex: Maltohexaose diffusion extracellular to periplasm | Maltohexaose [extracellular space] ⇌ Maltohexaose [periplasm] | several | - | - | -
MALTHXabcpp: maltohexaose transport via ABC system, periplasmatic | ATP [cytosol] + H2O [cytosol] + Maltohexaose [periplasm] → ADP [cytosol] + H+ [cytosol] + Maltohexaose [cytosol] + phosphate [cytosol] | several | - | - | -
MALTTRtex: maltotriose diffusion extracellular to periplasm | maltotriose [extracellular space] ⇌ maltotriose [periplasm] | several | - | - | -
MALTTRabcpp: Maltotriose transport via ABC system, periplasmatic | ATP [cytosol] + H2O [cytosol] + maltotriose [periplasm] → ADP [cytosol] + H+ [cytosol] + maltotriose [cytosol] + phosphate [cytosol] | several | 3.6.3 | - | -
MALTtex: Maltose diffusion extracellular to periplasm | Maltose [extracellular space] ⇌ Maltose [periplasm] | several | - | - | -
MALTabcpp: maltose transport via ABC system, periplasmatic | ATP [cytosol] + H2O [cytosol] + Maltose [periplasm] → ADP [cytosol] + H+ [cytosol] + Maltose [cytosol] + phosphate [cytosol] | several | 3.6.3.19 | - | -
MALTptspp: maltose transport via PEP:Pyr PTS, periplasmatic | Maltose [periplasm] + Phosphoenolpyruvate [cytosol] → Maltose 6-phosphate [cytosol] + Pyruvate [cytosol] | several | - | - | -
MAL_Ltex: (S)-malate(2-) diffusion extracellular to periplasm | L-malate [extracellular space] ⇌ L-malate [periplasm] | several | - | - | -
MALNAtpp: na1[c]/malate symporter, periplasmatic | L-malate [periplasm] + Sodium [periplasm] ⇌ L-malate [cytosol] + Sodium [cytosol] | several | - | - | -
MALt2rpp: L-malate reversible transport via proton symport, periplasmatic | H+ [periplasm] + L-malate [periplasm] ⇌ H+ [cytosol] + L-malate [cytosol] | several | - | - | -
MALt2_2pp: Malate transport via proton symport (2 H), periplasmatic | 2 H+ [periplasm] + L-malate [periplasm] → 2 H+ [cytosol] + L-malate [cytosol] | several | - | - | -
MAN6Ptex: D-Mannose 6-phosphate diffusion extracellular to periplasm | D-Mannose 6-phosphate [extracellular space] ⇌ D-Mannose 6-phosphate [periplasm] | several | - | - | -
MAN6Pt6_2pp: Mannose-6-phosphate transport via phosphate antiport, periplasmatic | D-Mannose 6-phosphate [periplasm] + 2 phosphate [cytosol] → D-Mannose 6-phosphate [cytosol] + 2 phosphate [periplasm] | several | - | - | -
MANTRtex: mannotriose (beta-1,4) diffusion extracellular to periplasm | mannotriose (beta-1,4) [extracellular space] ⇌ mannotriose (beta-1,4) [periplasm] | several | - | - | -
MANTRabcpp: mannotriose transport via ABC transporter, periplasmatic | ATP [cytosol] + H2O [cytosol] + mannotriose (beta-1,4) [periplasm] → ADP [cytosol] + H+ [cytosol] + mannotriose (beta-1,4) [cytosol] + phosphate [cytosol] | several | - | - | -
MANtex: D-Mannose diffusion extracellular to periplasm | D-Mannose [extracellular space] ⇌ D-Mannose [periplasm] | several | - | - | -
MANabcpp: mannose transport via ABC transporter, periplasmatic | ATP [cytosol] + H2O [cytosol] + D-Mannose [periplasm] → ADP [cytosol] + H+ [cytosol] + D-Mannose [cytosol] + phosphate [cytosol] | several | - | - | -
MANptspp: D-mannose transport via PEP:Pyr PTS, periplasmatic | D-Mannose [periplasm] + Phosphoenolpyruvate [cytosol] → D-Mannose 6-phosphate [cytosol] + Pyruvate [cytosol] | several | - | - | -
MELIBtex: Melibiose diffusion extracellular to periplasm | Melibiose [extracellular space] ⇌ Melibiose [periplasm] | several | - | - | -
MELIBabcpp: melibiose transport via ABC system (import), periplasmatic | ATP [cytosol] + H2O [cytosol] + Melibiose [periplasm] → ADP [cytosol] + H+ [cytosol] + Melibiose [cytosol] + phosphate [cytosol] | several | - | - | -
MELIBt2rpp: Melibiose transport in via symport, reversible, periplasmatic | H+ [periplasm] + Melibiose [periplasm] ⇌ H+ [cytosol] + Melibiose [cytosol] | several | - | - | -
MEOHtex: methanol diffusion extracellular to periplasm | methanol [extracellular space] ⇌ methanol [periplasm] | several | - | - | -
MEOHt2pp: Methanol Diffusion, periplasmatic | methanol [periplasm] ⇌ methanol [cytosol] | several | - | - | -
METALAtex: L-methionyl-L-alanine diffusion extracellular to periplasm | L-methionyl-L-alanine [extracellular space] ⇌ L-methionyl-L-alanine [periplasm] | several | - | - | -
METALAabcpp: L-methionyl-L-alanine transport via ABC system, periplasmatic | ATP [cytosol] + H2O [cytosol] + L-methionyl-L-alanine [periplasm] → ADP [cytosol] + H+ [cytosol] + L-methionyl-L-alanine [cytosol] + phosphate [cytosol] | several | - | - | -
METSOX_R_Ltex: L-methionine-R-sulfoxide diffusion extracellular to periplasm | L-methionine-R-sulfoxide [extracellular space] ⇌ L-methionine-R-sulfoxide [periplasm] | several | - | - | -
METSOX2abcpp: L-methionine R-oxide transport via ABC system, periplasmatic | ATP [cytosol] + H2O [cytosol] + L-methionine-R-sulfoxide [periplasm] → ADP [cytosol] + H+ [cytosol] + L-methionine-R-sulfoxide [cytosol] + phosphate [cytosol] | several | - | - | -
METSOX_S_Ltex: L-Methionine Sulfoxide diffusion extracellular to periplasm | L-Methionine Sulfoxide [extracellular space] ⇌ L-Methionine Sulfoxide [periplasm] | several | - | - | -
METSOX1abcpp: L-methionine S-oxide transport via ABC system, periplasmatic | ATP [cytosol] + H2O [cytosol] + L-Methionine Sulfoxide [periplasm] → ADP [cytosol] + H+ [cytosol] + L-Methionine Sulfoxide [cytosol] + phosphate [cytosol] | several | - | - | -
MET_Dtex: D-Methionine diffusion extracellular to periplasm | D-Methionine [extracellular space] ⇌ D-Methionine [periplasm] | several | - | - | -
METDabcpp: D-methionine transport via ABC system, periplasmatic | ATP [cytosol] + H2O [cytosol] + D-Methionine [periplasm] → ADP [cytosol] + H+ [cytosol] + D-Methionine [cytosol] + phosphate [cytosol] | several | - | - | -
MET_Ltex: L-methionine diffusion extracellular to periplasm | L-methionine [extracellular space] ⇌ L-methionine [periplasm] | several | - | - | -
METabcpp: L-methionine transport via ABC system, periplasmatic | ATP [cytosol] + H2O [cytosol] + L-methionine [periplasm] → ADP [cytosol] + H+ [cytosol] + L-methionine [cytosol] + phosphate [cytosol] | several | - | - | -
MG2tex: magnesium diffusion extracellular to periplasm | magnesium [extracellular space] ⇌ magnesium [periplasm] | several | - | - | -
MG2abcpp: magnesium transport via ABC system, periplasmatic | ATP [cytosol] + H2O [cytosol] + magnesium [periplasm] → ADP [cytosol] + H+ [cytosol] + magnesium [cytosol] + phosphate [cytosol] | several | - | - | -
MGt5pp: magnesium transport in/out via permease (no H+), periplasmatic | magnesium [cytosol] ⇌ magnesium [periplasm] | several | - | - | -
MK8tpp: Menaquinone Secretion/ Uptake (Menaquinone 8), periplasmatic | Menaquinone 8 [cytosol] ⇌ Menaquinone 8 [periplasm] | several | - | - | -
MQN8tex: Menaquinone 8 diffusion extracellular to periplasm | Menaquinone 8 [extracellular space] ⇌ Menaquinone 8 [periplasm] | several | - | - | -
MN2tex: Mn2+ diffusion extracellular to periplasm | Mn2+ [extracellular space] ⇌ Mn2+ [periplasm] | several | - | - | -
MNabcpp: manganese transport via ABC system, periplasmatic | ATP [cytosol] + H2O [cytosol] + Mn2+ [periplasm] → ADP [cytosol] + H+ [cytosol] + Mn2+ [cytosol] + phosphate [cytosol] | several | - | - | -
MNt2pp: manganese transport in via proton symport, periplasmatic | H+ [periplasm] + Mn2+ [periplasm] → H+ [cytosol] + Mn2+ [cytosol] | several | - | - | -
MNLtex: D-Mannitol diffusion extracellular to periplasm | D-Mannitol [extracellular space] ⇌ D-Mannitol [periplasm] | several | - | - | -
MNLptspp: mannitol transport via PEP:Pyr PTS, periplasmatic | D-Mannitol [periplasm] + Phosphoenolpyruvate [cytosol] → D-Mannitol 1-phosphate [cytosol] + Pyruvate [cytosol] | several | - | - | -
NA1tex: Sodium diffusion extracellular to periplasm | Sodium [extracellular space] ⇌ Sodium [periplasm] | several | - | - | -
NAt3pp: sodium transport out via proton antiport, periplasmatic | H+ [periplasm] + Sodium [cytosol] → H+ [cytosol] + Sodium [periplasm] | several | - | - | -
NCHLPHNCLtex: Nitrosochloramphenicol diffusion extracellular to periplasm | Nitrosochloramphenicol [extracellular space] ⇌ Nitrosochloramphenicol [periplasm] | several | - | - | -
NH4tbpp: Transport of Ammonium ion, periplasmatic | Ammonium [periplasm] ⇌ Ammonium [cytosol] | several | - | - | -
NH4tex: Ammonium diffusion extracellular to periplasm | Ammonium [extracellular space] ⇌ Ammonium [periplasm] | several | - | - | -
NI2tex: nickel diffusion extracellular to periplasm | nickel [extracellular space] ⇌ nickel [periplasm] | several | - | - | -
NIabcpp: nickel transport via ABC system, periplasmatic | ATP [cytosol] + H2O [cytosol] + nickel [periplasm] → ADP [cytosol] + H+ [cytosol] + nickel [cytosol] + phosphate [cytosol] | several | - | - | -
NMNtex: NMN diffusion extracellular to periplasm | NMN [extracellular space] ⇌ NMN [periplasm] | several | - | - | -
NMNPpp: NMN permease, periplasmatic | NMN [periplasm] → NMN [cytosol] | several | - | - | -
NO2tex: Nitrite diffusion extracellular to periplasm | Nitrite [extracellular space] ⇌ Nitrite [periplasm] | several | - | - | -
NO2t2pp: nitrite transport in via proton symport, irreversible, periplasmatic | H+ [periplasm] + Nitrite [periplasm] → H+ [cytosol] + Nitrite [cytosol] | several | - | - | -
NO3t7pp: nitrate transport in via nitrite antiport, periplasmatic | Nitrite [cytosol] + Nitrate [periplasm] → Nitrite [periplasm] + Nitrate [cytosol] | several | - | - | -
NO3tex: Nitrate diffusion extracellular to periplasm | Nitrate [extracellular space] ⇌ Nitrate [periplasm] | several | - | - | -
NO3t2pp: nitrate transport in via proton symport, periplasmatic | H+ [periplasm] + Nitrate [periplasm] → H+ [cytosol] + Nitrate [cytosol] | several | - | - | -
NZPtex: Nitrazepam, Benzalin, Neozepam diffusion extracellular to periplasm | Nitrazepam, Benzalin, Neozepam [extracellular space] ⇌ Nitrazepam, Benzalin, Neozepam [periplasm] | several | - | - | -
O2t5ipp: O2 transport in via diffusion, periplasmatic | O2 [periplasm] → O2 [cytosol] | several | - | - | -
O2tex: O2 diffusion extracellular to periplasm | O2 [extracellular space] ⇌ O2 [periplasm] | several | - | - | -
OAAtex: Oxaloacetate diffusion extracellular to periplasm | Oxaloacetate [extracellular space] ⇌ Oxaloacetate [periplasm] | several | 5.3.2.2 | - | -
OAAt2rpp: Oxaloacetate transport in via proton symport reversible, periplasmatic | H+ [periplasm] + Oxaloacetate [periplasm] ⇌ H+ [cytosol] + Oxaloacetate [cytosol] | several | - | - | -
OCDCAtex: octadecanoate (n-C18:0) diffusion extracellular to periplasm | octadecanoate (n-C18:0) [extracellular space] ⇌ octadecanoate (n-C18:0) [periplasm] | several | - | - | -
OCDCAt2pp: Octadecanoate transport via proton symport, periplasmatic | H+ [periplasm] + octadecanoate (n-C18:0) [periplasm] → H+ [cytosol] + octadecanoate (n-C18:0) [cytosol] | several | - | - | -
OXAtepp: Oxalate secretion by diffusion, periplasmatic | oxalate(2-) [cytosol] → oxalate(2-) [periplasm] | several | - | - | -
OXAtex: oxalate(2-) diffusion extracellular to periplasm | oxalate(2-) [extracellular space] ⇌ oxalate(2-) [periplasm] | several | - | - | -
PBtex: Lead diffusion extracellular to periplasm | Lead [extracellular space] ⇌ Lead [periplasm] | several | - | - | -
PBtpp: Lead (Pb+2) ABC transporter, periplasmatic | ATP [cytosol] + H2O [cytosol] + Lead [cytosol] → ADP [cytosol] + H+ [cytosol] + Lead [periplasm] + phosphate [cytosol] | several | - | - | -
PCRESOLtex: p-Cresol diffusion extracellular to periplasm | p-Cresol [extracellular space] ⇌ p-Cresol [periplasm] | several | - | - | -
PCRESOLt2rpp: p-cresol transport via proton symport, periplasmatic | H+ [periplasm] + p-Cresol [periplasm] ⇌ H+ [cytosol] + p-Cresol [cytosol] | several | - | - | -
PHEMEtex: Protoheme diffusion extracellular to periplasm | Protoheme [extracellular space] ⇌ Protoheme [periplasm] | several | - | - | -
HEMEtipp: Heme transport via ABC system, periplasmatic | ATP [cytosol] + H2O [cytosol] + Protoheme [periplasm] → ADP [cytosol] + H+ [cytosol] + Protoheme [cytosol] + phosphate [cytosol] | several | - | - | -
PHE_Ltex: L-phenylalanine diffusion extracellular to periplasm | L-phenylalanine [extracellular space] ⇌ L-phenylalanine [periplasm] | several | - | - | -
PHEt2pp: L-phenylalanine transport via proton symport, periplasmatic | H+ [periplasm] + L-phenylalanine [periplasm] → H+ [cytosol] + L-phenylalanine [cytosol] | several | - | - | -
PHEtecpp: Transport of L-Phenylalanine  via Diffusion, periplasmatic | L-phenylalanine [periplasm] ⇌ L-phenylalanine [cytosol] | several | - | - | -
PIMEtex: Pimelate diffusion extracellular to periplasm | Pimelate [extracellular space] ⇌ Pimelate [periplasm] | several | - | - | -
PIMEtrpp: pimelate transport via diffusion, reversible, periplasmatic | Pimelate [periplasm] ⇌ Pimelate [cytosol] | several | - | - | -
PIabcpp: phosphate transport via ABC system, periplasmatic | ATP [cytosol] + H2O [cytosol] + phosphate [periplasm] → ADP [cytosol] + H+ [cytosol] + 2 phosphate [cytosol] | several | - | - | -
PIt6bipp: PIt6b irreversible, periplasmatic | H+ [periplasm] + phosphate [periplasm] → H+ [cytosol] + phosphate [cytosol] | several | - | - | -
PIt7irpp: PIt7ir, periplasmatic | 3 Sodium [periplasm] + phosphate [periplasm] → 3 Sodium [cytosol] + phosphate [cytosol] | several | - | - | -
PItex: hydrogenphosphate diffusion extracellular to periplasm | phosphate [extracellular space] ⇌ phosphate [periplasm] | several | - | - | -
PNTO_Rtex: (R)-Pantothenate diffusion extracellular to periplasm | (R)-Pantothenate [extracellular space] ⇌ (R)-Pantothenate [periplasm] | several | - | - | -
PNTOt4pp: Pantothenate sodium symporter, periplasmatic | Sodium [periplasm] + (R)-Pantothenate [periplasm] → Sodium [cytosol] + (R)-Pantothenate [cytosol] | several | - | - | -
PPAt2rpp: Propionate transport via proton symport reversible, periplasmatic | H+ [cytosol] + Propionate [cytosol] ⇌ H+ [periplasm] + Propionate [periplasm] | several | - | - | -
PPAtex: propionate diffusion extracellular to periplasm | Propionate [extracellular space] ⇌ Propionate [periplasm] | several | - | - | -
PPItepp: Diphosphate exporter, periplasmatic | Diphosphate [cytosol] → Diphosphate [periplasm] | several | - | - | -
PPItex: Diphosphate diffusion extracellular to periplasm | Diphosphate [extracellular space] ⇌ Diphosphate [periplasm] | several | - | - | -
PPPNtex: Phenylpropanoate diffusion extracellular to periplasm | Phenylpropanoate [extracellular space] ⇌ Phenylpropanoate [periplasm] | several | - | - | -
PPPNt2rpp: 3-phenylpropionate transport via proton symport, reversible, periplasmatic | H+ [periplasm] + Phenylpropanoate [periplasm] ⇌ H+ [cytosol] + Phenylpropanoate [cytosol] | several | - | - | -
PRO_Ltex: L-proline diffusion extracellular to periplasm | L-proline [extracellular space] ⇌ L-proline [periplasm] | several | - | - | -
PROPAT4tepp: Transport of Proline via Pat4, periplasmatic | L-proline [periplasm] ⇌ L-proline [cytosol] | several | - | - | -
PROabcpp: L-proline transport via ABC system, periplasmatic | ATP [cytosol] + H2O [cytosol] + L-proline [periplasm] → ADP [cytosol] + H+ [cytosol] + phosphate [cytosol] + L-proline [cytosol] | several | - | - | -
PROt2pp: L proline transport in via proton symport, periplasmatic | H+ [periplasm] + L-proline [periplasm] → H+ [cytosol] + L-proline [cytosol] | several | - | - | -
PROt4pp: Na+/Proline-L Symporter, periplasmatic | Sodium [periplasm] + L-proline [periplasm] → Sodium [cytosol] + L-proline [cytosol] | several | - | - | -
PTRCtex: Putrescine diffusion extracellular to periplasm | Putrescine [extracellular space] ⇌ Putrescine [periplasm] | several | - | - | -
PTRCabcpp: Putrescine-ABC transport, periplasmatic | ATP [cytosol] + H2O [cytosol] + Putrescine [periplasm] → ADP [cytosol] + H+ [cytosol] + phosphate [cytosol] + Putrescine [cytosol] | several | 3.6.3.31 | - | -
PTRCt2pp: putrescine transport in via proton symport, periplasmatic | H+ [periplasm] + Putrescine [periplasm] → H+ [cytosol] + Putrescine [cytosol] | several | - | - | -
PYRtex: pyruvate diffusion extracellular to periplasm | Pyruvate [extracellular space] ⇌ Pyruvate [periplasm] | several | - | - | -
RIB_Dtex: D-ribose diffusion extracellular to periplasm | D-ribose [extracellular space] ⇌ D-ribose [periplasm] | several | - | - | -
RIBabcpp: D-ribose transport via ABC system, periplasmatic | ATP [cytosol] + H2O [cytosol] + D-ribose [periplasm] → ADP [cytosol] + H+ [cytosol] + phosphate [cytosol] + D-ribose [cytosol] | several | 3.6.3.17 | - | -
RIBABCtepp: D-ribose transport out via ABC system, periplasmatic | ATP [cytosol] + H2O [cytosol] + D-ribose [cytosol] → ADP [cytosol] + H+ [cytosol] + phosphate [cytosol] + D-ribose [periplasm] | several | - | - | -
RMNtex: L-Rhamnose diffusion extracellular to periplasm | L-Rhamnose [extracellular space] ⇌ L-Rhamnose [periplasm] | several | - | - | -
RMNt2pp: L-rhamnose transport via proton symport, periplasmatic | H+ [periplasm] + L-Rhamnose [periplasm] ⇌ H+ [cytosol] + L-Rhamnose [cytosol] | several | - | - | -
SALCNtex: Salicin diffusion extracellular to periplasm | Salicin [extracellular space] ⇌ Salicin [periplasm] | several | - | - | -
SALCptspp: salicin transport via PEP:Pyr PTS, periplasmatic | Phosphoenolpyruvate [cytosol] + Salicin [periplasm] → Pyruvate [cytosol] + Salicin 6-phosphate [cytosol] | several | - | - | -
SBT_Dtex: D-glucitol diffusion extracellular to periplasm | D-glucitol [extracellular space] ⇌ D-glucitol [periplasm] | several | - | - | -
SBTptspp: D sorbitol transport via PEPPyr PTS, periplasmatic | Phosphoenolpyruvate [cytosol] + D-glucitol [periplasm] → Pyruvate [cytosol] + D-Sorbitol 6-phosphate [cytosol] | several | - | - | -
SBTt6pp: D sorbitol transport in via proton symport, periplasmatic | H+ [periplasm] + D-glucitol [periplasm] ⇌ H+ [cytosol] + D-glucitol [cytosol] | several | - | - | -
SELNItex: selenite diffusion extracellular to periplasm | selenite [extracellular space] ⇌ selenite [periplasm] | several | - | - | -
SELtex: selenate diffusion extracellular to periplasm | selenate [extracellular space] ⇌ selenate [periplasm] | several | - | - | -
SER_Dtex: D-serine diffusion extracellular to periplasm | D-serine [extracellular space] ⇌ D-serine [periplasm] | several | - | - | -
DSERt2rpp: d_Serine transport via proton symport, periplasmatic | H+ [periplasm] + D-serine [periplasm] ⇌ H+ [cytosol] + D-serine [cytosol] | several | - | - | -
SER_Ltex: L-serine diffusion extracellular to periplasm | L-serine [extracellular space] ⇌ L-serine [periplasm] | several | - | - | -
r2471pp: Major Facilitator (Mfs) Tcdb:2.A.18.8.1, periplasmatic | H+ [periplasm] + L-serine [periplasm] → H+ [cytosol] + L-serine [cytosol] | several | - | - | -
r2526pp: Major Facilitator (Mfs) Tcdb:2.A.1.44.1, periplasmatic | L-serine [periplasm] ⇌ L-serine [cytosol] | several | - | - | -
SHEMEtex: Siroheme diffusion extracellular to periplasm | Siroheme [extracellular space] ⇌ Siroheme [periplasm] | several | - | - | -
SHEMEabcpp: Siroheme transport via ABC system, periplasmatic | ATP [cytosol] + H2O [cytosol] + Siroheme [periplasm] → ADP [cytosol] + H+ [cytosol] + phosphate [cytosol] + Siroheme [cytosol] | several | - | - | -
SO4tex: sulfate diffusion extracellular to periplasm | sulfate [extracellular space] ⇌ sulfate [periplasm] | several | - | - | -
SULabcpp: sulfate transport via ABC system, periplasmatic | ATP [cytosol] + H2O [cytosol] + sulfate [periplasm] → ADP [cytosol] + H+ [cytosol] + phosphate [cytosol] + sulfate [cytosol] | several | 3.6.3.25 | - | -
SPMDtex: Spermidine diffusion extracellular to periplasm | Spermidine [extracellular space] ⇌ Spermidine [periplasm] | several | - | - | -
SPMDabcpp: spermidine transport via ABC system, periplasmatic | ATP [cytosol] + H2O [cytosol] + Spermidine [periplasm] → ADP [cytosol] + H+ [cytosol] + phosphate [cytosol] + Spermidine [cytosol] | several | 3.6.3.31 | - | -
SUCRtex: Sucrose diffusion extracellular to periplasm | Sucrose [extracellular space] ⇌ Sucrose [periplasm] | several | - | - | -
SUCptspp: sucrose transport via PEP:Pyr PTS, periplasmatic | Phosphoenolpyruvate [cytosol] + Sucrose [periplasm] → Pyruvate [cytosol] + Sucrose 6-phosphate [cytosol] | several | - | - | -
TAURtex: Taurine diffusion extracellular to periplasm | Taurine [extracellular space] ⇌ Taurine [periplasm] | several | - | - | -
TCHOLAtex: Taurocholate diffusion extracellular to periplasm | taurocholate [extracellular space] ⇌ taurocholate [periplasm] | several | - | - | -
TDCHOLAtex: taurochenodeoxycholate diffusion extracellular to periplasm | taurochenodeoxycholate [extracellular space] ⇌ taurochenodeoxycholate [periplasm] | several | - | - | -
TDECHOLAtex: Taurodeoxycholic acid diffusion extracellular to periplasm | Taurodeoxycholic acid [extracellular space] ⇌ Taurodeoxycholic acid [periplasm] | several | - | - | -
THMtex: Thiamin diffusion extracellular to periplasm | Thiamin [extracellular space] ⇌ Thiamin [periplasm] | several | - | - | -
THMabcpp: thiamine transport via ABC system, periplasmatic | ATP [cytosol] + H2O [cytosol] + Thiamin [periplasm] → ADP [cytosol] + H+ [cytosol] + phosphate [cytosol] + Thiamin [cytosol] | several | - | - | -
THR_Ltex: L-threonine diffusion extracellular to periplasm | L-threonine [extracellular space] ⇌ L-threonine [periplasm] | several | - | - | -
THRt2rpp: L-threonine reversible transport via proton symport, periplasmatic | H+ [periplasm] + L-threonine [periplasm] ⇌ H+ [cytosol] + L-threonine [cytosol] | several | - | - | -
THYMDtex: Thymidine diffusion extracellular to periplasm | Thymidine [extracellular space] ⇌ Thymidine [periplasm] | several | - | - | -
THMDt2rpp: Thymidine Transport in via Proton Symport Reversible, periplasmatic | H+ [periplasm] + Thymidine [periplasm] ⇌ H+ [cytosol] + Thymidine [cytosol] | several | - | - | -
TMAOtex: Trimethylamine N-oxide diffusion extracellular to periplasm | Trimethylamine N-oxide [extracellular space] ⇌ Trimethylamine N-oxide [periplasm] | several | - | - | -
TMAtex: trimethylamine diffusion extracellular to periplasm | trimethylamine [extracellular space] ⇌ trimethylamine [periplasm] | several | - | - | -
TREtex: Trehalose diffusion extracellular to periplasm | Trehalose [extracellular space] ⇌ Trehalose [periplasm] | several | - | - | -
TREptspp: trehalose transport via PEP:Pyr PTS, periplasmatic | Phosphoenolpyruvate [cytosol] + Trehalose [periplasm] → Pyruvate [cytosol] + alpha,alpha-Trehalose 6-phosphate [cytosol] | several | 2.7.1.69 | - | -
TRP_Ltex: L-tryptophan diffusion extracellular to periplasm | L-tryptophan [extracellular space] ⇌ L-tryptophan [periplasm] | several | - | - | -
TRPt2rpp: L-tryptophan reversible transport via proton symport, periplasmatic | H+ [periplasm] + L-tryptophan [periplasm] ⇌ H+ [cytosol] + L-tryptophan [cytosol] | several | - | - | -
TSULtex: thiosulfate(2-) diffusion extracellular to periplasm | thiosulfate(2-) [extracellular space] ⇌ thiosulfate(2-) [periplasm] | several | - | - | -
TSULabcpp: thiosulfate transport via ABC system, periplasmatic | ATP [cytosol] + H2O [cytosol] + thiosulfate(2-) [periplasm] → ADP [cytosol] + H+ [cytosol] + phosphate [cytosol] + thiosulfate(2-) [cytosol] | several | 3.6.3.25 | - | -
TTDCAtex: tetradecanoate (n-C14:0) diffusion extracellular to periplasm | tetradecanoate (n-C14:0) [extracellular space] ⇌ tetradecanoate (n-C14:0) [periplasm] | several | - | - | -
TTDCAt2pp: Tetradecanoate transport via proton symport, periplasmatic | H+ [periplasm] + tetradecanoate (n-C14:0) [periplasm] → H+ [cytosol] + tetradecanoate (n-C14:0) [cytosol] | several | - | - | -
TYR_Ltex: L-tyrosine diffusion extracellular to periplasm | L-tyrosine [extracellular space] ⇌ L-tyrosine [periplasm] | several | - | - | -
TYRt2rpp: L-tyrosine reversible transport via proton symport, periplasmatic | H+ [periplasm] + L-tyrosine [periplasm] ⇌ H+ [cytosol] + L-tyrosine [cytosol] | several | - | - | -
URAtex: uracil diffusion extracellular to periplasm | uracil [extracellular space] ⇌ uracil [periplasm] | several | - | - | -
URAt2pp: uracil transport in via proton symport, periplasmatic | H+ [periplasm] + uracil [periplasm] → H+ [cytosol] + uracil [cytosol] | several | - | - | -
URItex: Uridine diffusion extracellular to periplasm | Uridine [extracellular space] ⇌ Uridine [periplasm] | several | - | - | -
URIt2rpp: Uridine Transport in via Proton Symport Reversible, periplasmatic | H+ [periplasm] + Uridine [periplasm] ⇌ H+ [cytosol] + Uridine [cytosol] | several | - | - | -
VAL_Ltex: L-valine diffusion extracellular to periplasm | L-valine [extracellular space] ⇌ L-valine [periplasm] | several | - | - | -
VALabcpp: L-valine transport via ABC system, periplasmatic | ATP [cytosol] + H2O [cytosol] + L-valine [periplasm] → ADP [cytosol] + H+ [cytosol] + phosphate [cytosol] + L-valine [cytosol] | several | - | - | -
VALt2rpp: L-valine reversible transport via proton symport, periplasmatic | H+ [periplasm] + L-valine [periplasm] ⇌ H+ [cytosol] + L-valine [cytosol] | several | - | - | -
XANtex: Xanthine diffusion extracellular to periplasm | Xanthine [extracellular space] ⇌ Xanthine [periplasm] | several | - | - | -
XANt2pp: xanthine transport in via proton symport, periplasmatic | H+ [periplasm] + Xanthine [periplasm] → H+ [cytosol] + Xanthine [cytosol] | several | - | - | -
XTSNtex: xanthosine diffusion extracellular to periplasm | xanthosine [extracellular space] ⇌ xanthosine [periplasm] | several | - | - | -
XTSNt2rpp: Xanthosine transport via proton symport (periplasm), periplasmatic | H+ [periplasm] + xanthosine [periplasm] ⇌ H+ [cytosol] + xanthosine [cytosol] | several | - | - | -
XYL_Dtex: aldehydo-D-xylose diffusion extracellular to periplasm | aldehydo-D-xylose [extracellular space] ⇌ aldehydo-D-xylose [periplasm] | several | - | - | -
XYLabcpp: D-xylose transport via ABC system, periplasmatic | ATP [cytosol] + H2O [cytosol] + aldehydo-D-xylose [periplasm] → ADP [cytosol] + H+ [cytosol] + phosphate [cytosol] + aldehydo-D-xylose [cytosol] | several | - | - | -
XYLtpp: D-Xylose Reversible Transport, periplasmatic | aldehydo-D-xylose [periplasm] ⇌ aldehydo-D-xylose [cytosol] | several | - | - | -
ZN2tex: Zinc diffusion extracellular to periplasm | Zinc [extracellular space] ⇌ Zinc [periplasm] | several | - | - | -
ZNabcpp: zinc transport via ABC system, periplasmatic | ATP [cytosol] + H2O [cytosol] + Zinc [periplasm] → ADP [cytosol] + H+ [cytosol] + phosphate [cytosol] + Zinc [cytosol] | several | 3.6.3.5 | - | -